Model Exported from COBRA Toolbox (emilpaulitz/PCM): Propanoate metabolism
Organism: an organism or community that the file does not name
9 reactions and 15 genes.

reaction | equation | compartment | EC | gene rule | PMID
R07618: enzyme N6-(dihydrolipoyl)lysine:NAD+ oxidoreductase | Nicotinamide adenine dinucleotide + Enzyme N6-(dihydrolipoyl)lysine <=> Nicotinamide adenine dinucleotide - reduced + H+, proton + Enzyme N6-(lipoyl)lysine | chloroplast | 1.8.1.4 | lcl_AYRZ02000002.1_prot_PHT90784.1_1831 and lcl_AYRZ02000005.1_prot_PHT82244.1_1698 and lcl_AYRZ02000001.1_prot_PHT96152.1_4034 and lcl_AYRZ02000008.1_prot_PHT73997.1_179 | -
R00926: Propionyladenylate:CoA propionyltransferase | Coenzyme A + 2 H+, proton + Propionyladenylate <=> Adenosine 5-monophosphate + Propanoyl-CoA | chloroplast | 6.2.1.1 | lcl_AYRZ02000002.1_prot_PHT92114.1_3161 | -
R00919: propanoyl-CoA:NADP+ 2-oxidoreductase; | Nicotinamide adenine dinucleotide phosphate + Propanoyl-CoA => Nicotinamide adenine dinucleotide phosphate - reduced + H+, proton + Propenoyl-CoA | chloroplast | 1.3.1.84 | lcl_AYRZ02000003.1_prot_PHT88351.1_3230 | -
R01354: ATP:propanoate adenylyltransferase | Adenosine 5-triphosphate + 2 H+, proton + Propanoate <=> Diphosphate, Pyrophosphate + Propionyladenylate | chloroplast | 6.2.1.1 | lcl_AYRZ02000002.1_prot_PHT92114.1_3161 | -
R02528: aldose reductase (methylglyoxal) | Nicotinamide adenine dinucleotide phosphate - reduced + H+, proton + Methylglyoxal => Nicotinamide adenine dinucleotide phosphate + Hydroxyacetone | chloroplast | 1.1.1.- | lcl_AYRZ02000007.1_prot_PHT76814.1_1739 or lcl_AYRZ02000008.1_prot_PHT74230.1_412 or lcl_AYRZ02000009.1_prot_PHT73102.1_1539 | -
R01608: 3-hydroxypropanoate:NAD+ oxidoreductase | Nicotinamide adenine dinucleotide + 3-Hydroxypropanoate <=> Nicotinamide adenine dinucleotide - reduced + H+, proton + 3-Oxopropanoate | chloroplast | 1.1.1.59 | - | -
R00233: malonyl-CoA carboxy-lyase (acetyl-CoA-forming) | H+, proton + [FA0705] CoA 3:1;O2 [Malonyl-Coenzyme A] => CO2, carbon dioxide + [FA0705] CoA 2:0 [Acetyl coenzyme A] | chloroplast | 4.1.1.9 | Potri.004G005500 or Potri.011G010400 | -
R04425: (2S,3R)-3-hydroxybutane-1,2,3-tricarboxylate hydro-lyase | (2S,3R)-3-Hydroxybutane-1,2,3-tricarboxylate => H2O, water + (Z)-But-2-ene-1,2,3-tricarboxylate | chloroplast | 4.2.1.99 | lcl_AYRZ02000007.1_prot_PHT76445.1_1370 or lcl_AYRZ02000007.1_prot_PHT77244.1_2169 or lcl_AYRZ02000009.1_prot_PHT73151.1_1588 | -
R02765: methylmalonyl-CoA epimerase | (R)-Methylmalonyl-CoA => (S)-Methylmalonyl-CoA | chloroplast | 5.1.99.1 | Potri.018G056200 | -